One subsystem of KBase model GCF_000970305.1, a genome-scale metabolic model of Methanosarcina barkeri 3: 13 reactions and 14 genes.
The model file names no subsystems; reactions are grouped by the subsystem or pathway that their identifiers have in BiGG, VMH, KEGG or MetaCyc, so a group may be only a fragment of its pathway.

1. acetyl-CoA:L-serine O-acetyltransferase, EC 2.3.1.30
   Acetyl-CoA + L-Serine -> CoA + O-Acetyl-L-serine  (cytosol)
   Genes: cysE [MSBR3_RS05235]
   KEGG R00586

2. O3-acetyl-L-serine:hydrogen-sulfide 2-amino-2-carboxyethyltransferase, EC 2.5.1.47, 2.5.1.65
   H2S + O-Acetyl-L-serine -> Acetate + L-Cysteine  (cytosol)
   Genes: cysK [MSBR3_RS05240]
   KEGG R00897

3. S-methyl-5'-thioadenosine:phosphate S-methyl-5-thio-alpha-D-ribosyl-transferase, EC 2.4.2.28
   Phosphate + 5-Methylthioadenosine <-> Adenine + methylthioribose-1-phosphate  (cytosol)
   Genes: mtnP [MSBR3_RS06475]
   KEGG R01402

4. 5-Methylthio-5-deoxy-D-ribose-1-phosphate ketol-isomerase, EC 5.3.1.23
   methylthioribose-1-phosphate <-> methylthioribulose-1-phosphate  (cytosol)
   Genes: MSBR3_RS18390
   KEGG R04420

5. O4-succinyl-L-homoserine:hydrogen sulfide S-(3-amino-3-carboxypropyl)transferase, EC 2.5.1.-, 2.5.1.48
   H2S + O-Succinyl-L-homoserine -> Succinate + Homocysteine  (cytosol)
   Genes: MSBR3_RS05270 and MSBR3_RS04695
   KEGG R01288

6. 5-Methyltetrahydropteroyltri-L-glutamate:L-homocysteine S-methyltransferase, EC 2.1.1.14
   Homocysteine + 5-Methyltetrahydropteroyltri-L-glutamate <-> L-Methionine + Tetrahydropteroyltri-L-glutamate  (cytosol)
   Genes: MSBR3_RS18495 and MSBR3_RS18500 and MSBR3_RS02265
   KEGG R04405

7. ATP:L-methionine S-adenosyltransferase, EC 2.5.1.6
   H2O + ATP + L-Methionine -> Phosphate + PPi + S-Adenosyl-L-methionine + H+  (cytosol)
   Genes: MSBR3_RS11790 and MSBR3_RS08560
   KEGG R00177

8. L-methionine:oxidized-thioredoxin S-oxidoreductase, EC 1.8.4.13, 1.8.4.14
   H2O + L-Methionine + trdox <-> L-Methionine S-oxide + trdrd  (cytosol)
   Genes: msrA [MSBR3_RS06565]
   KEGG R02025

9. O-acetyl-L-homoserine acetate-lyase (L-homocysteine forming)
   H2S2O3 + O-Acetyl-L-homoserine + trdrd -> Acetate + H+ + Sulfite + Homocysteine + trdox  (cytosol)
   Genes: MSBR3_RS05270 and MSBR3_RS04695
   KEGG R02026

10. S-Adenosyl-L-homocysteine hydrolase, EC 3.3.1.1
   H2O + S-Adenosyl-homocysteine <-> Homocysteine + Adenosine  (cytosol)
   Genes: MSBR3_RS00300
   KEGG R00192

11. 5-Methyltetrahydrofolate:L-homocysteine S-methyltransferase, EC 2.1.1.13
   Homocysteine + 5-Methyltetrahydrofolate -> L-Methionine + Tetrahydrofolate  (cytosol)
   KEGG R00946

12. Acetyl-CoA:L-homoserine O-acetyltransferase, EC 2.3.1.31
   Acetyl-CoA + L-Homoserine -> CoA + O-Acetyl-L-homoserine  (cytosol)
   Genes: metX [MSBR3_RS05275]
   KEGG R01776

13. O-acetyl-L-homoserine:hydrogen sulfide S-(3-amino-3-carboxypropyl)transferase, EC 2.5.1.49, 4.2.99.10
   H2S + O-Acetyl-L-homoserine -> Acetate + Homocysteine  (cytosol)
   Genes: MSBR3_RS05270 and MSBR3_RS04695
   KEGG R01287

Genes: cysE, cysK, MSBR3_RS18390, mtnP, MSBR3_RS05270, MSBR3_RS04695, MSBR3_RS18495, MSBR3_RS18500, MSBR3_RS02265, MSBR3_RS11790, MSBR3_RS08560, msrA, metX, MSBR3_RS00300

Subsystem: Cysteine and methionine metabolism